# Nucleotide metabolism - Micrococcus sp. KBS0714
KEGG pathway mick01232
Organism: Micrococcus sp. KBS0714 (Prokaryotes > Bacteria > Actinomycetota > Micrococcus)
Projected from a reference pathway through KEGG orthologs, so not all of it need apply to this organism.
Class: Pathway map

Deoxyribonucleotide biosynthesis, ADP/GDP/CDP/UDP => dATP/dGTP/dCTP/dUTP (module M00053, complete in this genome):
(1) ADP => dADP. dADP + Thioredoxin disulfide + H2O <=> Thioredoxin + ADP (R02017, EC 1.17.4.1). Catalysed by ribonucleoside-diphosphate reductase alpha chain: nrdE (B1A86_00005125); ribonucleoside-diphosphate reductase beta chain: nrdF (B1A86_00005130).
(2) dADP <=> dATP. ATP + dADP <=> ADP + dATP (R01137, EC 2.7.4.6). Catalysed by nucleoside-diphosphate kinase: B1A86_00004980.
(3) New starting compound: GDP => dGDP. dGDP + Thioredoxin disulfide + H2O <=> GDP + Thioredoxin (R02019, EC 1.17.4.1). Catalysed by ribonucleoside-diphosphate reductase alpha chain: nrdE; ribonucleoside-diphosphate reductase beta chain: nrdF.
(4) dGDP <=> dGTP. ATP + dGDP <=> ADP + dGTP (R01857, EC 2.7.4.6). Catalysed by nucleoside-diphosphate kinase: B1A86_00004980.
(5) New starting compound: CDP => dCDP. dCDP + Thioredoxin disulfide + H2O <=> Thioredoxin + CDP (R02024, EC 1.17.4.1). Catalysed by ribonucleoside-diphosphate reductase alpha chain: nrdE; ribonucleoside-diphosphate reductase beta chain: nrdF.
(6) dCDP <=> dCTP. ATP + dCDP <=> ADP + dCTP (R02326, EC 2.7.4.6). Catalysed by nucleoside-diphosphate kinase: B1A86_00004980.
(7) New starting compound: UDP <=> dUDP. dUDP + Thioredoxin disulfide + H2O <=> Thioredoxin + UDP (R02018, EC 1.17.4.1). Catalysed by ribonucleoside-diphosphate reductase alpha chain: nrdE; ribonucleoside-diphosphate reductase beta chain: nrdF.
(8) dUDP <=> dUTP. ATP + dUDP <=> ADP + dUTP (R02331, EC 2.7.4.6). Catalysed by nucleoside-diphosphate kinase: B1A86_00004980.

Pyrimidine deoxyribonucleotide biosynthesis, UDP => dTTP (module M00938, complete in this genome):
(1) UDP <=> dUDP. Reaction R02018 (nrdE, nrdF), as in step 7 of module M00053.
(2) dUDP <=> dUTP. Reaction R02331 (B1A86_00004980), as in step 8 of module M00053.
(3) dUTP => dUMP. dUTP + H2O <=> dUMP + Diphosphate (R02100, EC 3.6.1.23). Catalysed by dUTP diphosphatase: B1A86_00006505.
(4) dUMP => dTMP. dUMP + 5,10-Methylenetetrahydrofolate <=> Dihydrofolate + dTMP (R02101, EC 2.1.1.45). Catalysed by thymidylate synthase: B1A86_00008715.
(5) dTMP => dTDP. ATP + dTMP <=> ADP + dTDP (R02094, EC 2.7.4.9). Catalysed by dTMP kinase: B1A86_00001555.
(6) dTDP <=> dTTP. ATP + dTDP <=> ADP + dTTP (R02093, EC 2.7.4.6). Catalysed by nucleoside-diphosphate kinase: B1A86_00004980.

Guanine ribonucleotide biosynthesis, IMP => GDP,GTP (module M00050, complete in this genome):
(1) IMP => Xanthosine 5'-phosphate. IMP + NAD+ + H2O <=> Xanthosine 5'-phosphate + NADH + H+ (R01130, EC 1.1.1.205). Catalysed by IMP dehydrogenase: B1A86_00008240, guaB (B1A86_00008245).
(2) Xanthosine 5'-phosphate => GMP. ATP + Xanthosine 5'-phosphate + Ammonia <=> AMP + Diphosphate + GMP (R01230, EC 6.3.5.2). Catalysed by GMP synthase (glutamine-hydrolysing): B1A86_00001355, guaA (B1A86_00008225). Alternatively: ATP + Xanthosine 5'-phosphate + L-Glutamine + H2O <=> AMP + Diphosphate + GMP + L-Glutamate (R01231, EC 6.3.5.2). Catalysed by GMP synthase (glutamine-hydrolysing): B1A86_00001355, guaA.
(3) GMP <=> GDP. ATP + GMP <=> ADP + GDP (R00332, EC 2.7.4.8). Catalysed by guanylate kinase: B1A86_00006180.
(4) GDP <=> GTP. ATP + GDP <=> ADP + GTP (R00330, EC 2.7.4.6). Catalysed by nucleoside-diphosphate kinase: B1A86_00004980.

Pyrimidine ribonucleotide biosynthesis, UMP => UDP/UTP,CDP/CTP (module M00052, complete in this genome):
(1) UMP <=> UDP. ATP + UMP <=> ADP + UDP (R00158, EC 2.7.4.22). Catalysed by uridylate kinase: B1A86_00003270.
(2) UDP <=> UTP. ATP + UDP <=> ADP + UTP (R00156, EC 2.7.4.6). Catalysed by nucleoside-diphosphate kinase: B1A86_00004980.
(3) UTP => CTP. ATP + UTP + Ammonia <=> ADP + Orthophosphate + CTP (R00571, EC 6.3.4.2). Catalysed by CTP synthase: B1A86_00007070. Alternatively: ATP + UTP + L-Glutamine + H2O <=> ADP + Orthophosphate + CTP + L-Glutamate (R00573, EC 6.3.4.2). Catalysed by CTP synthase: B1A86_00007070.
(4) CTP <=> CDP. ATP + CDP <=> ADP + CTP (R00570, EC 2.7.4.6). Catalysed by nucleoside-diphosphate kinase: B1A86_00004980.

Adenine ribonucleotide biosynthesis, IMP => ADP,ATP (module M00049, complete in this genome):
(1) IMP => N6-(1,2-Dicarboxyethyl)-AMP. GTP + IMP + L-Aspartate <=> GDP + Orthophosphate + N6-(1,2-Dicarboxyethyl)-AMP (R01135, EC 6.3.4.4). Catalysed by adenylosuccinate synthase: B1A86_00000885.
(2) N6-(1,2-Dicarboxyethyl)-AMP => AMP. N6-(1,2-Dicarboxyethyl)-AMP <=> Fumarate + AMP (R01083, EC 4.3.2.2). Catalysed by adenylosuccinate lyase: purB (B1A86_00010125).
(3) AMP <=> ADP. ATP + AMP <=> 2 ADP (R00127, EC 2.7.4.3). Catalysed by adenylate kinase: B1A86_00008475.
(4) ADP <=> ATP. ATP + NDP <=> ADP + Nucleoside triphosphate (R00331, EC 2.7.4.6). Catalysed by nucleoside-diphosphate kinase: B1A86_00004980.

Adenine ribonucleotide degradation, AMP => Urate (module M00958, partly present):
(1) AMP => IMP. Reaction R00181. No gene is listed for this step.
(2) IMP => Inosine. IMP + H2O <=> Inosine + Orthophosphate (R01126, EC 3.1.3.5). Catalysed by 5'-nucleotidase: B1A86_00001515, B1A86_00001520.
(3) From the substrate of step 1: AMP => Adenosine. AMP + H2O <=> Adenosine + Orthophosphate (R00183, EC 3.1.3.5). Catalysed by 5'-nucleotidase: B1A86_00001515, B1A86_00001520.
(4) Adenosine => Inosine. Adenosine + H2O <=> Inosine + Ammonia (R01560, EC 3.5.4.4). Catalysed by adenosine deaminase: B1A86_00002220; purine-nucleoside/S-methyl-5'-thioadenosine phosphorylase / adenosine deaminase: B1A86_00006740.
(5) Inosine <=> Hypoxanthine. Inosine + Orthophosphate <=> Hypoxanthine + alpha-D-Ribose 1-phosphate (R01863, EC 2.4.2.1). Catalysed by purine-nucleoside phosphorylase: B1A86_00002685; purine-nucleoside/S-methyl-5'-thioadenosine phosphorylase / adenosine deaminase: B1A86_00006740.
(6) Hypoxanthine => Xanthine. Reaction R01768 or R01769. No gene is listed for this step.
(7) Xanthine => Urate. Reaction R02103 or R02107. No gene is listed for this step.

Guanine ribonucleotide degradation, GMP => Urate (module M00959, partly present):
(1) GMP => Guanosine. GMP + H2O <=> Guanosine + Orthophosphate (R01227, EC 3.1.3.5). Catalysed by 5'-nucleotidase: B1A86_00001515, B1A86_00001520.
(2) Guanosine <=> Guanine. Guanosine + Orthophosphate <=> Guanine + alpha-D-Ribose 1-phosphate (R02147, EC 2.4.2.1). Catalysed by purine-nucleoside phosphorylase: B1A86_00002685; purine-nucleoside/S-methyl-5'-thioadenosine phosphorylase / adenosine deaminase: B1A86_00006740.
(3) Guanine => Xanthine. Reaction R01676. No gene is listed for this step.
(4) Xanthine => Urate. Reaction R02103 or R02107. No gene is listed for this step.

Further reactions:
  Adenine <=> AMP. AMP + Diphosphate <=> Adenine + 5-Phospho-alpha-D-ribose 1-diphosphate (R00190, EC 2.4.2.7). Catalysed by adenine phosphoribosyltransferase: B1A86_00006900.
  Hypoxanthine => IMP. IMP + Diphosphate <=> Hypoxanthine + 5-Phospho-alpha-D-ribose 1-diphosphate (R01132, EC 2.4.2.8). Catalysed by hypoxanthine phosphoribosyltransferase: hpt (B1A86_00000355).
  GMP => IMP. IMP + Ammonia + NADP+ <=> GMP + NADPH + H+ (R01134, EC 1.7.1.7). Catalysed by GMP reductase: B1A86_00003780.
  dGTP => Deoxyguanosine. dGTP + H2O <=> Deoxyguanosine + Triphosphate (R01856, EC 3.1.5.1). Catalysed by dGTPase: B1A86_00002860.
  dGMP => Deoxyguanosine. dGMP + H2O <=> Deoxyguanosine + Orthophosphate (R01968, EC 3.1.3.5). Catalysed by 5'-nucleotidase: B1A86_00001515, B1A86_00001520.
  Deoxyguanosine <=> Guanine. Deoxyguanosine + Orthophosphate <=> Guanine + 2-Deoxy-D-ribose 1-phosphate (R01969, EC 2.4.2.1). Catalysed by purine-nucleoside phosphorylase: B1A86_00002685.
  Guanine => GMP. GMP + Diphosphate <=> Guanine + 5-Phospho-alpha-D-ribose 1-diphosphate (R01229, EC 2.4.2.8). Catalysed by hypoxanthine phosphoribosyltransferase: hpt.
  dGMP <=> dGDP. ATP + dGMP <=> ADP + dGDP (R02090, EC 2.7.4.8). Catalysed by guanylate kinase: B1A86_00006180.
  Uracil => UMP. UMP + Diphosphate <=> Uracil + 5-Phospho-alpha-D-ribose 1-diphosphate (R00966, EC 2.4.2.9). Catalysed by uracil phosphoribosyltransferase: B1A86_00001440; pyrimidine operon attenuation protein / uracil phosphoribosyltransferase: pyrR (B1A86_00006220).
  UMP => Uridine. UMP + H2O <=> Uridine + Orthophosphate (R00963, EC 3.1.3.5). Catalysed by 5'-nucleotidase: B1A86_00001515, B1A86_00001520.
  Uridine => UMP. ATP + Uridine <=> ADP + UMP (R00964, EC 2.7.1.48). Catalysed by uridine kinase: B1A86_00005165.
  Uridine => UMP. GTP + Uridine <=> GDP + UMP (R00968, EC 2.7.1.48). Catalysed by uridine kinase: B1A86_00005165.
  CMP => Cytidine. CMP + H2O <=> Cytidine + Orthophosphate (R00511, EC 3.1.3.5). Catalysed by 5'-nucleotidase: B1A86_00001515, B1A86_00001520.
  Cytidine => CMP. ATP + Cytidine <=> ADP + CMP (R00513, EC 2.7.1.48). Catalysed by uridine kinase: B1A86_00005165.
  CMP <=> CDP. ATP + CMP <=> ADP + CDP (R00512, EC 2.7.4.25). Catalysed by CMP/dCMP kinase: cmk (B1A86_00007010).
  Cytidine => CMP. GTP + Cytidine <=> GDP + CMP (R00517, EC 2.7.1.48). Catalysed by uridine kinase: B1A86_00005165.
  Cytidine => Uridine. Cytidine + H2O <=> Uridine + Ammonia (R01878, EC 3.5.4.5). Catalysed by cytidine deaminase: B1A86_00002205.
  dUMP => dUDP. ATP + dUMP <=> ADP + dUDP (R02098, EC 2.7.4.9). Catalysed by dTMP kinase: B1A86_00001555.
  dUMP => Deoxyuridine. dUMP + H2O <=> Deoxyuridine + Orthophosphate (R02102, EC 3.1.3.5). Catalysed by 5'-nucleotidase: B1A86_00001515, B1A86_00001520.
  Deoxyuridine => dUMP. ATP + Deoxyuridine <=> ADP + dUMP (R02099, EC 2.7.1.21). Catalysed by thymidine kinase: B1A86_00000755.
  dCMP => Deoxycytidine. dCMP + H2O <=> Deoxycytidine + Orthophosphate (R01664, EC 3.1.3.5). Catalysed by 5'-nucleotidase: B1A86_00001515, B1A86_00001520.
  dCMP <=> dCDP. ATP + dCMP <=> ADP + dCDP (R01665, EC 2.7.4.25). Catalysed by CMP/dCMP kinase: cmk.
  Deoxycytidine => Deoxyuridine. Deoxycytidine + H2O <=> Deoxyuridine + Ammonia (R02485, EC 3.5.4.5). Catalysed by cytidine deaminase: B1A86_00002205.
  dCTP => dUTP. dCTP + H2O <=> dUTP + Ammonia (R02325, EC 3.5.4.13). Catalysed by dCTP deaminase: B1A86_00009425.
  dTMP => Thymidine. dTMP + H2O <=> Thymidine + Orthophosphate (R01569, EC 3.1.3.5). Catalysed by 5'-nucleotidase: B1A86_00001515, B1A86_00001520.
  Thymidine => dTMP. ATP + Thymidine <=> ADP + dTMP (R01567, EC 2.7.1.21). Catalysed by thymidine kinase: B1A86_00000755.
  Thymidine <=> Thymine. Thymidine + Orthophosphate <=> Thymine + 2-Deoxy-D-ribose 1-phosphate (R01570, EC 2.4.2.4). Catalysed by thymidine phosphorylase: B1A86_00002210.
  dTTP => dTMP. dTTP + H2O <=> dTMP + Diphosphate (R11323, EC 3.6.1.-). Catalysed by nucleoside triphosphate pyrophosphatase: B1A86_00002705.
  Inosine => Hypoxanthine. Inosine + H2O <=> Hypoxanthine + D-Ribose (R01770, EC 3.2.2.1). Catalysed by purine nucleosidase: B1A86_00003215.
  Adenosine => Adenine. Adenosine + H2O <=> Adenine + D-Ribose (R01245, EC 3.2.2.1). Catalysed by purine nucleosidase: B1A86_00003215.
  Adenosine <=> Adenine. Adenosine + Orthophosphate <=> Adenine + alpha-D-Ribose 1-phosphate (R01561, EC 2.4.2.1). Catalysed by purine-nucleoside phosphorylase: B1A86_00002685; purine-nucleoside/S-methyl-5'-thioadenosine phosphorylase / adenosine deaminase: B1A86_00006740.
  Xanthine => Xanthosine 5'-phosphate. Xanthosine 5'-phosphate + Diphosphate <=> Xanthine + 5-Phospho-alpha-D-ribose 1-diphosphate (R02142, EC 2.4.2.8). Catalysed by hypoxanthine phosphoribosyltransferase: hpt.
  Xanthosine 5'-phosphate => Xanthosine. Xanthosine 5'-phosphate + H2O <=> Xanthosine + Orthophosphate (R02719, EC 3.1.3.5). Catalysed by 5'-nucleotidase: B1A86_00001515, B1A86_00001520.
  Xanthosine => Xanthine. Xanthosine + H2O <=> Xanthine + D-Ribose (R02143, EC 3.2.2.1). Catalysed by purine nucleosidase: B1A86_00003215.
  Xanthosine <=> Xanthine. Xanthosine + Orthophosphate <=> Xanthine + alpha-D-Ribose 1-phosphate (R02297, EC 2.4.2.1). Catalysed by purine-nucleoside phosphorylase: B1A86_00002685.
  UTP => UMP. UTP + H2O <=> UMP + Diphosphate (R00662, EC 3.6.1.-). Catalysed by nucleoside triphosphate pyrophosphatase: B1A86_00002705.
  CTP => CMP. CTP + H2O <=> CMP + Diphosphate (R00515, EC 3.6.1.-). Catalysed by nucleoside triphosphate pyrophosphatase: B1A86_00002705.
  Guanosine => Guanine. Guanosine + H2O <=> Guanine + D-Ribose (R01677, EC 3.2.2.1). Catalysed by purine nucleosidase: B1A86_00003215.
  XTP => Xanthosine 5'-phosphate. XTP + H2O <=> Xanthosine 5'-phosphate + Diphosphate (R02720, EC 3.6.1.66). Catalysed by XTP/dITP diphosphohydrolase: B1A86_00004075.
  dIDP <=> dITP. ATP + dIDP <=> ADP + dITP (R03530, EC 2.7.4.6). Catalysed by nucleoside-diphosphate kinase: B1A86_00004980.
  dITP => 2'-Deoxyinosine 5'-phosphate. dITP + H2O <=> 2'-Deoxyinosine 5'-phosphate + Diphosphate (R03531, EC 3.6.1.66). Catalysed by XTP/dITP diphosphohydrolase: B1A86_00004075.
  2'-Deoxyinosine 5'-phosphate => Deoxyinosine. 2'-Deoxyinosine 5'-phosphate + H2O <=> Deoxyinosine + Orthophosphate (R12958, EC 3.1.3.5). Catalysed by 5'-nucleotidase: B1A86_00001515, B1A86_00001520.
  Deoxyinosine <=> Hypoxanthine. Deoxyinosine + Orthophosphate <=> Hypoxanthine + 2-Deoxy-D-ribose 1-phosphate (R02748, EC 2.4.2.1). Catalysed by purine-nucleoside phosphorylase: B1A86_00002685.
  IDP <=> ITP. ATP + IDP <=> ADP + ITP (R00722, EC 2.7.4.6). Catalysed by nucleoside-diphosphate kinase: B1A86_00004980.
  dAMP <=> dADP. ATP + dAMP <=> ADP + dADP (R01547, EC 2.7.4.3). Catalysed by adenylate kinase: B1A86_00008475.
  dAMP => Deoxyadenosine. dAMP + H2O <=> Deoxyadenosine + Orthophosphate (R02088, EC 3.1.3.5). Catalysed by 5'-nucleotidase: B1A86_00001515, B1A86_00001520.
  Deoxyadenosine => Deoxyinosine. Deoxyadenosine + H2O <=> Deoxyinosine + Ammonia (R02556, EC 3.5.4.4). Catalysed by adenosine deaminase: B1A86_00002220.
  Deoxyadenosine <=> Adenine. Deoxyadenosine + Orthophosphate <=> Adenine + 2-Deoxy-D-ribose 1-phosphate (R02557, EC 2.4.2.1). Catalysed by purine-nucleoside phosphorylase: B1A86_00002685.

Modules complete in this genome:
  Adenine ribonucleotide biosynthesis, IMP => ADP,ATP (M00049)
  Guanine ribonucleotide biosynthesis, IMP => GDP,GTP (M00050)
  Pyrimidine ribonucleotide biosynthesis, UMP => UDP/UTP,CDP/CTP (M00052)
  Deoxyribonucleotide biosynthesis, ADP/GDP/CDP/UDP => dATP/dGTP/dCTP/dUTP (M00053)
  Pyrimidine deoxyribonucleotide biosynthesis, UDP => dTTP (M00938)
